Cardiolipin Biosynthesis CL(a-13:0/i-20:0/a-17:0/a-25:0)[rac] (SMP0526731)

Organism: Mus musculus
Category: Metabolite Pathway / Metabolic

Description:
Cardiolipin (CL) is an important component of the inner mitochondrial membrane where it constitutes about 20% of the total lipid composition. It is essential for the optimal function of numerous enzymes that are involved in mitochondrial energy metabolism (Wikipedia). Cardiolipin biosynthesis occurs mainly in the mitochondria, but there also exists an alternative synthesis route for CDP-diacylglycerol that takes place in the endoplasmic reticulum. This second route may supplement this pathway. All membrane-localized enzymes are coloured dark green in the image. First, dihydroxyacetone phosphate (or glycerone phosphate) from glycolysis is used by the cytosolic enzyme glycerol-3-phosphate dehydrogenase [NAD(+)] to synthesize sn-glycerol 3-phosphate. Second, the mitochondrial outer membrane enzyme glycerol-3-phosphate acyltransferase esterifies an acyl-group to the sn-1 position of sn-glycerol 3-phosphate to form 1-acyl-sn-glycerol 3-phosphate (lysophosphatidic acid or LPA). Third, the enzyme 1-acyl-sn-glycerol-3-phosphate acyltransferase converts LPA into phosphatidic acid (PA or 1,2-diacyl-sn-glycerol 3-phosphate) by esterifying an acyl-group to the sn-2 position of the glycerol backbone. PA is then transferred to the inner mitochondrial membrane to continue cardiolipin synthesis. Fourth, magnesium-dependent phosphatidate cytidylyltransferase catalyzes the conversion of PA into CDP-diacylglycerol. Fifth, CDP-diacylglycerol--glycerol-3-phosphate 3-phosphatidyltransferase synthesizes phosphatidylglycerophosphate (PGP). Sixth, phosphatidylglycerophosphatase and protein-tyrosine phosphatase dephosphorylates PGP to form phosphatidylglycerol (PG). Last, cardiolipin synthase catalyzes the synthesis of cardiolipin by transferring a phosphatidyl group from a second CDP-diacylglycerol to PG. It requires a divalent metal cation cofactor.

Proteins:
Glycerol-3-phosphate dehydrogenase [NAD(+)], cytoplasmic (Gpd1, P13707); Glycerol-3-phosphate dehydrogenase [NAD(+)], cytoplasmic (Gpd1, Q5DTS5); 1-Acyl-sn-glycerol-3-phosphate acyltransferase epsilon (Agpat5, Q9D1E8); 1-acyl-sn-glycerol-3-phosphate acyltransferase epsilon (Agpat5, Q8CGN6); Phosphatidate cytidylyltransferase 2 (Cds2, Q99L43); Phosphatidate cytidylyltransferase 2 (Cds2, Q6NSU1); CDP-diacylglycerol--glycerol-3-phosphate 3-phosphatidyltransferase, mitochondrial (Pgs1, Q8BHF7); CDP-diacylglycerol--glycerol-3-phosphate 3-phosphatidyltransferase, mitochondrial (Pgs1, Q8R4R7); Phosphatidylglycerophosphatase and protein-tyrosine phosphatase 1 (Ptpmt1, Q66GT5); Phosphatidylglycerophosphatase and protein-tyrosine phosphatase 1 (Ptpmt1, Q9D622); Glycerol-3-phosphate acyltransferase; Cardiolipin synthase

Genes in the diagram:
Gpam, Crls1

Metabolites:
Anteisotridecanoyl-CoA; CDP-DG(a-13:0/i-20:0); CDP-DG(a-17:0/a-25:0); Coenzyme A; Cytidine monophosphate; Cytidine triphosphate; Dihydroxyacetone phosphate; Glycerol 3-phosphate; Hydrogen Ion; Isoeicosanoyl-CoA; LysoPA(a-13:0/0:0); NAD; NADH; PA(a-13:0/i-20:0); PG(16:0/16:0); PGP(a-13:0/i-20:0); Phosphate; Pyrophosphate; Water

Reactions among these elements:
1. Dihydroxyacetone phosphate + NADH => Glycerol 3-phosphate + NAD; catalysed by Glycerol-3-phosphate dehydrogenase [NAD(+)], cytoplasmic (Gpd1)
2. Anteisotridecanoyl-CoA + Glycerol 3-phosphate => Coenzyme A + LysoPA(a-13:0/0:0); catalysed by Glycerol-3-phosphate acyltransferase
3. LysoPA(a-13:0/0:0) + Isoeicosanoyl-CoA => PA(a-13:0/i-20:0) + Coenzyme A; catalysed by 1-Acyl-sn-glycerol-3-phosphate acyltransferase epsilon
4. Cytidine triphosphate + PA(a-13:0/i-20:0) => Pyrophosphate + CDP-DG(a-13:0/i-20:0); catalysed by Phosphatidate cytidylyltransferase 2
5. CDP-DG(a-13:0/i-20:0) + Glycerol 3-phosphate => PGP(a-13:0/i-20:0) + Cytidine monophosphate; catalysed by CDP-diacylglycerol--glycerol-3-phosphate 3-phosphatidyltransferase, mitochondrial

References:
PMID 3027100, PMID 3755721, PMID 3015943, PMID 1721057, PMID 16682971, PMID 16141072